NAD Metabolism in an organism or community that the file does not name
Subsystem of SRR9274596.asm1 (Gibbons-Lab/2021_microbiome_course_data), a genome-scale metabolic model of an organism or community that the file does not name. It holds 6 reactions and 4 genes.
The model file names no subsystems; reactions are grouped by the subsystem or pathway that their identifiers have in BiGG, VMH, KEGG or MetaCyc, so a group may be only a fragment of its pathway.

1. Deamino-NAD+ nucleotidohydrolase (DNADDP), EC 3.6.1.22, 3.6.1.9
   Deamino-NAD+ + H2O -> AMP + 2 H+ + Nicotinate D-ribonucleotide  (cytosol)
   Genes: k141_160_48
   KEGG R03004; MetaNetX MNXR97624

2. 5'-nucleotidase (NT5C), EC 3.1.3.-, 3.1.3.5
   H2O + Nicotinate D-ribonucleotide -> Nicotinate D-ribonucleoside + Phosphate  (cytosol)
   Genes: k141_402_17
   Rhea 30935, 30936; KEGG R03346; MetaNetX MNXR102027

3. Nicotinate-mononucleotide adenylyltransferase (NADS2), EC 6.3.5.1
   ATP + Deamino-NAD+ + L-Glutamine + H2O -> AMP + L-Glutamate + H+ + Nicotinamide adenine dinucleotide + Diphosphate  (cytosol)
   Genes: k141_360_89
   Rhea 24384, 24385; KEGG R00257; MetaNetX MNXR97678

4. Nicotinamide ribonucleotide phosphohydrolase (NMNHYD), EC 3.1.3.-, 3.1.3.5
   H2O + NMN -> Phosphate + N Ribosylnicotinamide  (cytosol)
   Genes: k141_402_17
   Rhea 30815, 30816; KEGG R02323; MetaNetX MNXR101970

5. Purine nucleoside phosphorylase (PNP), EC 2.4.2.1
   Phosphate + N Ribosylnicotinamide <-> H+ + Nicotinamide + Alpha-D-Ribose 1-phosphate  (cytosol)
   Genes: k141_83_6
   KEGG R02294; MetaNetX MNXR103048

6. Nucleotide phosphatase (NP1), EC 2.4.2.1
   H+ + Nicotinate + Alpha-D-Ribose 1-phosphate -> Nicotinate D-ribonucleoside + Phosphate  (cytosol)
   Genes: k141_83_6
   KEGG R02295; MetaNetX MNXR102011

Genes: k141_160_48, k141_360_89, k141_402_17, k141_83_6